One subsystem of AGORA2 Bacillus cereus HuB1 1, a genome-scale metabolic model of Bacillus cereus HuB1 1, version 2.01: 3 reactions and 1 gene.

1. 3-fluorocyclohexadiene-cis,cis-1,2-diol-1-carboxylate:NAD+oxidoreductase (decarboxylating)
   3-Fluorocyclohexadiene-cis,cis-1,2-diol-1-carboxylate + NAD+ → 3-Fluorocatechol + CO2 + NADH  (cytosol)
   Genes: WP_001048431.1

2. 4-fluorocyclohexadiene-cis,cis-1,2-diol-1-carboxylate:NAD+oxidoreductase (decarboxylating)
   4-Fluorocyclohexadiene-cis,cis-1,2-diol-1-carboxylate + NAD+ ⇌ 4-Fluorocatechol + CO2 + NADH  (cytosol)
   Genes: WP_001048431.1

3. 5-Fluorocyclohexadiene-cis,cis-1,2-diol-1-carboxylate:NAD+oxidoreductase (decarboxylating)
   5-Fluorocyclohexadiene-cis,cis-1,2-diol-1-carboxylate + NAD+ ⇌ 4-Fluorocatechol + CO2 + NADH  (cytosol)
   Genes: WP_001048431.1

Subsystem: Fluorobenzoate degradation